1003201.3 (emmamglass/PATHGENN): Citrate cycle (TCA cycle)
Organism: Rickettsia typhi str. TH1527
12 reactions and 15 genes.
The model file names no subsystems; reactions are grouped by the subsystem or pathway that their identifiers have in BiGG, VMH, KEGG or MetaCyc, so a group may be only a fragment of its pathway.
The model names genes by KEGG entries, such as ots:OTBS_0570. These are probably homologs, not this organism's own genes.

1. Fumarate Hydratase (rxn33856_c), EC 4.2.1.2
   L-Malate ⇌ Fumarate + H2O  (cytosol)
   Genes: ots:OTBS_0570 or rty:RT0657

2. Complex_II (rxn30643_c), EC 1.3.5.1
   Succinate + Q ⇌ QH2 + Fumarate  (cytosol)
   Genes: rty:RT0086 or rty:RT0117 or rty:RT0115 or rty:RT0116

3. Malate Dehydrogenase (Nad) (rxn34245_c), EC 1.1.1.299, 1.1.1.37
   NAD + L-Malate ⇌ NADH + Oxaloacetate + H+  (cytosol)
   Genes: rty:RT0365

4. Citrate Synthase (rxn34204_c), EC 2.3.3.1, 2.3.3.16, 2.3.3.3
   Oxaloacetate + H2O + Acetyl-CoA → Citrate + CoA + H+  (cytosol)
   Genes: rtt:RTTH1527_03995

5. Aconitate Hydratase (rxn33231_c), EC 4.2.1.3, 4.2.1.4
   Citrate ⇌ H2O + cis-Aconitate  (cytosol)
   Genes: rty:RT0786 or hyf:DTO96_101282

6. Aconitate Hydratase, Cytoplasmic, Putative / Citrate Hydro-Lyase/Aconitase, Putative (rxn34304_c), EC 4.2.1.3
   cis-Aconitate + H2O ⇌ Isocitrate  (cytosol)
   Genes: rty:RT0786 or hyf:DTO96_101282

7. Isocitrate:Nadp+ Oxidoreductase (rxn32171_c), EC 1.1.1.42
   NADP + Isocitrate ⇌ NADPH + H+ + Oxalosuccinate  (cytosol)
   Genes: rty:RT0256

8. IDH (ambiguous) (rxn25051_c), EC 1.1.1.42, 4.1.1.-
   Oxalosuccinate + H+ → CO2 + 2-Oxoglutarate  (cytosol)
   Genes: rty:RT0256

9. 2-Oxoglutarate Dehydrogenase E1 Component, Putative / Oxoglutarate Decarboxylase, Putative / Alpha-Ketoglutaric Dehydrogenase, Putative (rxn31217_c), EC 1.2.4.2
   2-Oxoglutarate + TPP + H+ → 3-Carboxy-1-hydroxypropyl-ThPP + CO2  (cytosol)
   Genes: rty:RT0171

10. 2-oxoglutarate dehydrogenase E1 component, putative / oxoglutarate decarboxylase, putative / alpha-ketoglutaric dehydrogenase, putative (rxn31243_c), EC 1.2.4.2
   3-Carboxy-1-hydroxypropyl-ThPP + Enzyme N6-(lipoyl)lysine ⇌ TPP + S-Succinyldihydrolipoamide-E  (cytosol)
   Genes: rty:RT0171

11. 2-oxoacid dehydrogenase family protein (rxn31235_c), EC 2.3.1.61
   Dihydrolipoamide-E + Succinyl-CoA ⇌ S-Succinyldihydrolipoamide-E + CoA  (cytosol)
   Genes: rty:RT0170

12. Succinate Thiokinase (rxn28991_c), EC 6.2.1.5
   ATP + CoA + Succinate ⇌ ADP + Phosphate + Succinyl-CoA  (cytosol)
   Genes: rty:RT0420 or rty:RT0419